Path2Models BMID000000141214: Biosynthesis of vancomycin group antibiotics
Organism: Amoebophilus asiaticus (strain 5a2)
1 reaction and 1 gene.
The model assigns no subsystems; reactions are grouped by the KEGG pathway of their KEGG reaction, so a group may be only a fragment of its pathway. Arrows are two-way because the pipeline did not curate directions.

1. dTDPglucose 4,6-hydro-lyase (MNXR5009_i), EC 4.2.1.46
   H2O + dTDP-4-dehydro-6-deoxy-alpha-D-glucose ⇌ dTDP-alpha-D-glucose  (intracellular)
   Genes: Aasi_1064
   KEGG R06513